AAA028A23Balanced (celawson87/reverseEcology): Isobutyryl-CoA to Propionyl-CoA Module|Isoleucine degradation|Branched chain amino acid degradation regulons
Organism: an organism or community that the file does not name
8 reactions and 1 gene.

- Acetyl-CoA + Lauroyl-CoA ⇌ CoA + 3-Oxotetradecanoyl-CoA in the cytoplasm. Lauroyl-CoA:acetyl-CoA C-acyltransferase (EC 2.3.1.16), encoded by kb|g.236164.CDS.793.
- Acetyl-CoA + Hexanoyl-CoA ⇌ CoA + 3-Oxooctanoyl-CoA in the cytoplasm. Hexanoyl-CoA:acetyl-CoA C-acyltransferase (EC 2.3.1.16), encoded by kb|g.236164.CDS.793.
- Acetyl-CoA + Propionyl-CoA ⇌ CoA + 2-Methylacetoacetyl-CoA in the cytoplasm. Propanoyl-CoA:acetyl-CoA C-acyltransferase (EC 2.3.1.16), encoded by kb|g.236164.CDS.793.
- Acetyl-CoA + Myristoyl-CoA ⇌ CoA + 3-Oxopalmitoyl-CoA in the cytoplasm. myristoyl-CoA:acetylCoA C-myristoyltransferase (EC 2.3.1.16, 2.3.1.155), encoded by kb|g.236164.CDS.793.
- Acetyl-CoA + Butyryl-CoA ⇌ CoA + 3-Oxohexanoyl-CoA in the cytoplasm. Acetyl-CoA:acetyl-CoA C-acetyltransferase (EC 2.3.1.9, 2.3.1.16), encoded by kb|g.236164.CDS.793.
- Acetyl-CoA + Decanoyl-CoA ⇌ CoA + 3-Oxododecanoyl-CoA in the cytoplasm. Decanoyl-CoA:acetyl-CoA C-acyltransferase (EC 2.3.1.16), encoded by kb|g.236164.CDS.793.
- 2 Acetyl-CoA ⇌ CoA + Acetoacetyl-CoA in the cytoplasm. Acetyl-CoA:acetyl-CoA C-acetyltransferase (EC 2.3.1.16, 2.3.1.9), encoded by kb|g.236164.CDS.793.
- Acetyl-CoA + Octanoyl-CoA ⇌ CoA + 3-Oxodecanoyl-CoA in the cytoplasm. Octanoyl-CoA:acetyl-CoA C-acyltransferase (EC 2.3.1.16), encoded by kb|g.236164.CDS.793.